Lactobacillus plantarum strain RI-512 (Tjmoutinho/Lactobacillus): Glycerophospholipid metabolism
Organism: Lactiplantibacillus plantarum
10 reactions and 10 genes.
The model file names no subsystems; reactions are grouped by the subsystem or pathway that their identifiers have in BiGG, VMH, KEGG or MetaCyc, so a group may be only a fragment of its pathway.

- H2O + Glycerophosphocholine => H+ + Glycerol-3-phosphate + Choline in the cytosol. sn-Glycero-3-phosphocholine glycerophosphohydrolase (EC 3.1.4.2, 3.1.4.46), encoded by 1590_._375_._peg_._260 or 1590_._375_._peg_._2929 or 1590_._375_._peg_._420.
- O2 + Glycerol-3-phosphate => H2O2 + Glycerone-phosphate in the cytosol. sn-Glycerol-3-phosphate:oxygen 2-oxidoreductase (EC 1.1.3.21), encoded by 1590_._375_._peg_._1629.
- NADP + Glycerol-3-phosphate <=> NADPH + H+ + Glycerone-phosphate in the cytosol. sn-Glycerol-3-phosphate:NADP+ 2-oxidoreductase (EC 1.1.1.94), encoded by 1590_._375_._peg_._1650 or 1590_._375_._peg_._1650.
- NAD + Glycerol-3-phosphate <=> NADH + H+ + Glycerone-phosphate in the cytosol. sn-Glycerol-3-phosphate:NAD+ 2-oxidoreductase (EC 1.1.1.8, 1.1.1.94), encoded by 1590_._375_._peg_._1650 or 1590_._375_._peg_._1650.
- Glycerone-phosphate + Acyl-CoA <=> CoA + Acylglycerone phosphate in the cytosol. Acyl-CoA:glycerone-phosphate O-acyltransferase (EC 2.3.1.42), encoded by 1590_._375_._peg_._633.
- H2O + Glycerophosphoethanolamine <=> H+ + Glycerol-3-phosphate + Aminoethanol in the cytosol. sn-Glycero-3-phosphoethanolamine glycerophosphohydrolase (EC 3.1.4.2, 3.1.4.46), encoded by 1590_._375_._peg_._260 or 1590_._375_._peg_._2929 or 1590_._375_._peg_._420.
- CTP + Glycerol-3-phosphate <=> PPi + CDPglycerol in the cytosol. CTP:sn-glycerol-3-phosphate cytidylyltransferase (EC 2.7.7.39), encoded by 1590_._375_._peg_._3181.
- Aminoethanol <=> NH3 + Acetaldehyde in the cytosol. ethanolamine ammonia-lyase (acetaldehyde-forming) (EC 4.3.1.7), encoded by 1590_._375_._peg_._1989.
- ATP + Choline <=> ADP + H+ + Phosphocholine in the cytosol. ATP:choline phosphotransferase (EC 2.7.1.32), encoded by 1590_._375_._peg_._868.
- CTP + Phosphoethanolamine <=> PPi + CDPethanolamine in the cytosol. CTP:ethanolamine-phosphate cytidylyltransferase (EC 2.7.7.14), encoded by 1590_._375_._peg_._714.

Genes: 1590_._375_._peg_._1989, 1590_._375_._peg_._1629, 1590_._375_._peg_._1650, 1590_._375_._peg_._260, 1590_._375_._peg_._2929, 1590_._375_._peg_._420, 1590_._375_._peg_._714, 1590_._375_._peg_._868, 1590_._375_._peg_._633, 1590_._375_._peg_._3181